Alanine and aspartate metabolism in Bacteroides coprophilus DSM 18228
Subsystem of AGORA 1.03 Bacteroides coprophilus DSM 18228, a genome-scale metabolic model of Bacteroides coprophilus DSM 18228. It holds 10 reactions and 15 genes.

- L-alanine <=> D-alanine in the cytosol. Alanine Racemase (EC 5.1.1.1), encoded by 547042.5.peg.1965.
- 2 D-alanine + ATP => ADP + D-Alanyl-D-alanine + H+ + phosphate in the cytosol. D-alanine--D-alanine ligase (EC 6.3.2.4), encoded by 547042.5.peg.1125.
- D-alanine + FAD + H2O => FADH2 + Ammonium + pyruvate in the cytosol. D-Amino acid dehydrogenase (EC 1.4.99.1), no gene assigned.
- N(omega)-(L-Arginino)succinate <=> L-argininium(1+) + Fumarate in the cytosol. Argininosuccinate Lyase (EC 4.3.2.1), encoded by 547042.5.peg.2064 or 547042.5.peg.2185.
- L-aspartate(1-) + ATP + L-citrulline <=> AMP + N(omega)-(L-Arginino)succinate + H+ + Diphosphate in the cytosol. argininosuccinate synthase, reversible, encoded by 547042.5.peg.2812.
- L-aspartate(1-) + ATP + L-glutamine + H2O => AMP + L-asparagine + L-glutamate(1-) + H+ + Diphosphate in the cytosol. Asparagine Synthase (Glutamine-Hydrolysing) (EC 6.3.5.4), encoded by 547042.5.peg.2679.
- L-asparagine + H2O => L-aspartate(1-) + Ammonium in the cytosol. L-Asparagine Amidohydrolase / Cyanoamino Acid Metabolism / Nitrogen Metabolism Ec:3.5.1.1 Ec:3.5.1.38, encoded by 547042.5.peg.2406.
- L-aspartate(1-) + ATP + Ammonium => AMP + L-asparagine + H+ + Diphosphate in the cytosol. asparagine synthetase (EC 6.3.1.1, 6.3.5.4), encoded by 547042.5.peg.770.
- L-aspartate(1-) => Fumarate + Ammonium in the cytosol. L-aspartase (EC 4.3.1.1), encoded by 547042.5.peg.2593 or 547042.5.peg.2827 or 547042.5.peg.997.
- 2-Oxoglutarate + L-aspartate(1-) <=> L-glutamate(1-) + Oxaloacetate in the cytosol. Aspartate Transaminase (EC 2.6.1.1), encoded by 547042.5.peg.1003 or 547042.5.peg.2628 or 547042.5.peg.2953 or 547042.5.peg.745.